678932.3 (emmamglass/ProbioticsAndWomensHealth): Drug metabolism - other enzymes
Organism: Auritidibacter ignavus
10 reactions and 10 genes.
The model file names no subsystems; reactions are grouped by the subsystem or pathway that their identifiers have in BiGG, VMH, KEGG or MetaCyc, so a group may be only a fragment of its pathway.
Identifiers like aul:DCC27_008760 are KEGG genes, often of other species, which seem to stand in for this genome's matching genes.

reaction | equation | compartment | EC | gene rule | PMID
rxn11766_c: 6-Methylthiopurine 5'-Monophosphate Ribonucleotide:Diphosphate Phospho-D-Ribosyltransferase | 6-Methylmercaptopurine + PRPP <=> 6-Methylthioinosine-5'-monophosphate + PPi + H+ | cytosol | 2.4.2.8 | aul:DCC27_008760 | -
rxn11765_c: 6-Thioinosine 5'-Monophosphate:Diphosphate Phospho-D-Ribosyltransferase | Mercaptopurine + PRPP <=> 6-Thioinosine 5'-monophosphate + PPi + H+ | cytosol | 2.4.2.8 | aul:DCC27_008760 | -
rxn11768_c: 6-thioinosine 5'-monophosphate:NAD+ oxidoreductase | 6-Thioinosine 5'-monophosphate + H2O + NAD <=> 6-Thioxanthine 5'-monophosphate + NADH + H+ | cytosol | 1.1.1.205 | aul:DCC27_001545 or aul:DCC27_000625 or tra:Trad_1381 or aul:DCC27_000630 | -
rxn11772_c: 6-Thioxanthine 5'-Monophosphate:L-Glutamine Amido-Ligase (Amp-Forming) | H2O + ATP + L-Glutamine + 6-Thioxanthine 5'-monophosphate <=> 6-Thioguanosine monophosphate + PPi + AMP + L-Glutamate + 3 H+ | cytosol | 6.3.5.2 | aul:DCC27_000650 | -
rxn11773_c: 6-Thioguanosine Monophosphate:Diphosphate Phospho-D-Ribosyltransferase | Thioguanine + PRPP <=> 6-Thioguanosine monophosphate + PPi + H+ | cytosol | 2.4.2.8 | aul:DCC27_008760 | -
rxn11750_c: 5'-deoxy-5-fluorouridine:phosphate deoxy-alpha-D-ribosyltransferase | 5-FU + 5-Deoxyribose-1-phosphate => Doxifluridine + Phosphate | cytosol | 2.4.2.4 | aul:DCC27_006545 | -
rxn11749_c: 5'-deoxy-5-fluorocytidine aminohydrolase | 5'-Deoxy-5-fluorocytidine + H2O + H+ <=> Doxifluridine + NH3 | cytosol | 3.5.4.5 | aul:DCC27_006550 | -
rxn11758_c: 5-fluorodeoxyuridine:phosphate deoxy-alpha-D-ribosyltransferase | deoxyribose-1-phosphate + 5-FU => Floxuridine + Phosphate | cytosol | 2.4.2.4 | aul:DCC27_006545 | -
rxn11761_c: ATP:5-fluorodeoxyuridine 5'-phosphotransferase | Floxuridine + ATP <=> 5-Fluorodeoxyuridine monophosphate + ADP + H+ | cytosol | 2.7.1.21 | aul:DCC27_008065 | -
rxn11760_c: ATP:5-fluorouridine 5'-phosphotransferase | 5-Fluorouridine + ATP <=> 5-Fluorouridine monophosphate + ADP + H+ | cytosol | 2.7.1.48 | dva:DAD186_15460 | -

Genes: aul:DCC27_001545, aul:DCC27_000625, tra:Trad_1381, aul:DCC27_000630, aul:DCC27_008065, aul:DCC27_008760, aul:DCC27_006545, aul:DCC27_006550, aul:DCC27_000650, dva:DAD186_15460